# Fatty acid metabolism - Pseudomonas aeruginosa c7447m
KEGG pathway paec01212
Organism: Pseudomonas aeruginosa c7447m (Prokaryotes > Bacteria > other Gammaproteobacteria > Pseudomonas)
Derived from the reference map by orthology, which does not show that the pathway is active here.
Class: Pathway map

[Fatty acid biosynthesis, elongation (module M00083, complete in this genome)]
Step 1: Acetyl-[acyl-carrier protein] + Malonyl-[acyl-carrier protein] => Acetoacetyl-[acp]. Acetyl-[acyl-carrier protein] + Malonyl-[acyl-carrier protein] <=> Acetoacetyl-[acp] + CO2 + Acyl-carrier protein (R04355, EC 2.3.1.179, 2.3.1.41). Catalysed by 3-oxoacyl-[acyl-carrier-protein] synthase I: M802_104, M802_1651; 3-oxoacyl-[acyl-carrier-protein] synthase II: fabF (M802_1411), fabF (M802_3067).
Step 2: Acetoacetyl-[acp] => (3R)-3-Hydroxybutanoyl-[acyl-carrier protein]. (3R)-3-Hydroxybutanoyl-[acyl-carrier protein] + NADP+ <=> Acetoacetyl-[acp] + NADPH + H+ (R04533, EC 1.1.1.100). Catalysed by 3-oxoacyl-[acyl-carrier protein] reductase: M802_1508, M802_186, fabG (M802_3069), M802_4217, M802_4532, M802_4950, M802_5709.
Step 3: (3R)-3-Hydroxybutanoyl-[acyl-carrier protein] => But-2-enoyl-[acyl-carrier protein]. (3R)-3-Hydroxybutanoyl-[acyl-carrier protein] <=> But-2-enoyl-[acyl-carrier protein] + H2O (R04428, EC 4.2.1.59). Catalysed by 3-hydroxyacyl-[acyl-carrier protein] dehydratase / trans-2-decenoyl-[acyl-carrier protein] isomerase: fabA (M802_1652); 3-hydroxyacyl-[acyl-carrier-protein] dehydratase: fabZ (M802_3766).
Step 4: But-2-enoyl-[acyl-carrier protein] => Butyryl-[acp]. Butyryl-[acp] + NAD+ <=> But-2-enoyl-[acyl-carrier protein] + NADH + H+ (R04429, EC 1.3.1.9). Catalysed by enoyl-[acyl-carrier protein] reductase I: fabI (M802_1859); enoyl-[acyl-carrier protein] reductase / trans-2-enoyl-CoA reductase (NAD+): M802_3052. Alternatively: Butyryl-[acp] + NADP+ <=> But-2-enoyl-[acyl-carrier protein] + NADPH + H+ (R04430, EC 1.3.1.10). Catalysed by enoyl-[acyl-carrier protein] reductase I: fabI.
Step 5: Butyryl-[acp] + Malonyl-[acyl-carrier protein] => 3-Oxohexanoyl-[acp]. Butyryl-[acp] + Malonyl-[acyl-carrier protein] <=> 3-Oxohexanoyl-[acp] + CO2 + Acyl-carrier protein (R04952, EC 2.3.1.179, 2.3.1.41). Catalysed by 3-oxoacyl-[acyl-carrier-protein] synthase I: M802_104, M802_1651; 3-oxoacyl-[acyl-carrier-protein] synthase II: fabF.
Step 6: 3-Oxohexanoyl-[acp] => (3R)-3-Hydroxyhexanoyl-[acyl-carrier protein]. (3R)-3-Hydroxyhexanoyl-[acyl-carrier protein] + NADP+ <=> 3-Oxohexanoyl-[acp] + NADPH + H+ (R04953, EC 1.1.1.100). Catalysed by 3-oxoacyl-[acyl-carrier protein] reductase: M802_1508, M802_186, fabG, M802_4217, M802_4532, M802_4950, M802_5709.
Step 7: (3R)-3-Hydroxyhexanoyl-[acyl-carrier protein] => trans-Hex-2-enoyl-[acp]. (3R)-3-Hydroxyhexanoyl-[acyl-carrier protein] <=> trans-Hex-2-enoyl-[acp] + H2O (R04954, EC 4.2.1.59). Catalysed by 3-hydroxyacyl-[acyl-carrier protein] dehydratase / trans-2-decenoyl-[acyl-carrier protein] isomerase: fabA; 3-hydroxyacyl-[acyl-carrier-protein] dehydratase: fabZ.
Step 8: trans-Hex-2-enoyl-[acp] => Hexanoyl-[acp]. Hexanoyl-[acp] + NAD+ <=> trans-Hex-2-enoyl-[acp] + NADH + H+ (R04955, EC 1.3.1.9). Catalysed by enoyl-[acyl-carrier protein] reductase I: fabI; enoyl-[acyl-carrier protein] reductase / trans-2-enoyl-CoA reductase (NAD+): M802_3052. Alternatively: Hexanoyl-[acp] + NADP+ <=> trans-Hex-2-enoyl-[acp] + NADPH + H+ (R04956, EC 1.3.1.10). Catalysed by enoyl-[acyl-carrier protein] reductase I: fabI.
Step 9: Hexanoyl-[acp] + Malonyl-[acyl-carrier protein] => 3-Oxooctanoyl-[acp]. Hexanoyl-[acp] + Malonyl-[acyl-carrier protein] <=> 3-Oxooctanoyl-[acp] + CO2 + Acyl-carrier protein (R04957, EC 2.3.1.179, 2.3.1.41). Catalysed by 3-oxoacyl-[acyl-carrier-protein] synthase I: M802_104, M802_1651; 3-oxoacyl-[acyl-carrier-protein] synthase II: fabF.
Step 10: 3-Oxooctanoyl-[acp] => (3R)-3-Hydroxyoctanoyl-[acyl-carrier protein]. (3R)-3-Hydroxyoctanoyl-[acyl-carrier protein] + NADP+ <=> 3-Oxooctanoyl-[acp] + NADPH + H+ (R04536, EC 1.1.1.100). Catalysed by 3-oxoacyl-[acyl-carrier protein] reductase: M802_1508, M802_186, fabG, M802_4217, M802_4532, M802_4950, M802_5709.
Step 11: (3R)-3-Hydroxyoctanoyl-[acyl-carrier protein] => trans-Oct-2-enoyl-[acp]. (3R)-3-Hydroxyoctanoyl-[acyl-carrier protein] <=> trans-Oct-2-enoyl-[acp] + H2O (R04537, EC 4.2.1.59). Catalysed by 3-hydroxyacyl-[acyl-carrier protein] dehydratase / trans-2-decenoyl-[acyl-carrier protein] isomerase: fabA; 3-hydroxyacyl-[acyl-carrier-protein] dehydratase: fabZ.
Step 12: trans-Oct-2-enoyl-[acp] => Octanoyl-[acp]. Octanoyl-[acp] + NAD+ <=> trans-Oct-2-enoyl-[acp] + NADH + H+ (R04958, EC 1.3.1.9). Catalysed by enoyl-[acyl-carrier protein] reductase I: fabI; enoyl-[acyl-carrier protein] reductase / trans-2-enoyl-CoA reductase (NAD+): M802_3052. Alternatively: Octanoyl-[acp] + NADP+ <=> trans-Oct-2-enoyl-[acp] + NADPH + H+ (R04959, EC 1.3.1.10). Catalysed by enoyl-[acyl-carrier protein] reductase I: fabI.
Step 13: Octanoyl-[acp] + Malonyl-[acyl-carrier protein] => 3-Oxodecanoyl-[acp]. Octanoyl-[acp] + Malonyl-[acyl-carrier protein] <=> 3-Oxodecanoyl-[acp] + CO2 + Acyl-carrier protein (R04960, EC 2.3.1.179, 2.3.1.41). Catalysed by 3-oxoacyl-[acyl-carrier-protein] synthase I: M802_104, M802_1651; 3-oxoacyl-[acyl-carrier-protein] synthase II: fabF.
Step 14: 3-Oxodecanoyl-[acp] => (3R)-3-Hydroxydecanoyl-[acyl-carrier protein]. (3R)-3-Hydroxydecanoyl-[acyl-carrier protein] + NADP+ <=> 3-Oxodecanoyl-[acp] + NADPH (R04534, EC 1.1.1.100). Catalysed by 3-oxoacyl-[acyl-carrier protein] reductase: M802_1508, M802_186, fabG, M802_4217, M802_4532, M802_4950, M802_5709.
Step 15: (3R)-3-Hydroxydecanoyl-[acyl-carrier protein] => trans-Dec-2-enoyl-[acp]. (3R)-3-Hydroxydecanoyl-[acyl-carrier protein] <=> trans-Dec-2-enoyl-[acp] + H2O (R04535, EC 4.2.1.59). Catalysed by 3-hydroxyacyl-[acyl-carrier protein] dehydratase / trans-2-decenoyl-[acyl-carrier protein] isomerase: fabA; 3-hydroxyacyl-[acyl-carrier-protein] dehydratase: fabZ.
Step 16: trans-Dec-2-enoyl-[acp] => Decanoyl-[acp]. Decanoyl-[acp] + NAD+ <=> trans-Dec-2-enoyl-[acp] + NADH + H+ (R04961, EC 1.3.1.9). Catalysed by enoyl-[acyl-carrier protein] reductase I: fabI; enoyl-[acyl-carrier protein] reductase / trans-2-enoyl-CoA reductase (NAD+): M802_3052. Alternatively: Decanoyl-[acp] + NADP+ <=> trans-Dec-2-enoyl-[acp] + NADPH + H+ (R04962, EC 1.3.1.10). Catalysed by enoyl-[acyl-carrier protein] reductase I: fabI.
Step 17: Decanoyl-[acp] + Malonyl-[acyl-carrier protein] => 3-Oxododecanoyl-[acp]. Decanoyl-[acp] + Malonyl-[acyl-carrier protein] <=> 3-Oxododecanoyl-[acp] + CO2 + Acyl-carrier protein (R04963, EC 2.3.1.179, 2.3.1.41). Catalysed by 3-oxoacyl-[acyl-carrier-protein] synthase I: M802_104, M802_1651; 3-oxoacyl-[acyl-carrier-protein] synthase II: fabF.
Step 18: 3-Oxododecanoyl-[acp] => (3R)-3-Hydroxydodecanoyl-[acyl-carrier protein]. (3R)-3-Hydroxydodecanoyl-[acyl-carrier protein] + NADP+ <=> 3-Oxododecanoyl-[acp] + NADPH + H+ (R04964, EC 1.1.1.100). Catalysed by 3-oxoacyl-[acyl-carrier protein] reductase: M802_1508, M802_186, fabG, M802_4217, M802_4532, M802_4950, M802_5709.
Step 19: (3R)-3-Hydroxydodecanoyl-[acyl-carrier protein] => trans-Dodec-2-enoyl-[acp]. (3R)-3-Hydroxydodecanoyl-[acyl-carrier protein] <=> trans-Dodec-2-enoyl-[acp] + H2O (R04965, EC 4.2.1.59). Catalysed by 3-hydroxyacyl-[acyl-carrier protein] dehydratase / trans-2-decenoyl-[acyl-carrier protein] isomerase: fabA; 3-hydroxyacyl-[acyl-carrier-protein] dehydratase: fabZ.
Step 20: trans-Dodec-2-enoyl-[acp] => Dodecanoyl-[acyl-carrier protein]. Dodecanoyl-[acyl-carrier protein] + NAD+ <=> trans-Dodec-2-enoyl-[acp] + NADH + H+ (R04724, EC 1.3.1.9). Catalysed by enoyl-[acyl-carrier protein] reductase I: fabI; enoyl-[acyl-carrier protein] reductase / trans-2-enoyl-CoA reductase (NAD+): M802_3052. Alternatively: Dodecanoyl-[acyl-carrier protein] + NADP+ <=> trans-Dodec-2-enoyl-[acp] + NADPH + H+ (R04725, EC 1.3.1.10). Catalysed by enoyl-[acyl-carrier protein] reductase I: fabI.
Step 21: Dodecanoyl-[acyl-carrier protein] + Malonyl-[acyl-carrier protein] => 3-Oxotetradecanoyl-[acp]. Dodecanoyl-[acyl-carrier protein] + Malonyl-[acyl-carrier protein] <=> 3-Oxotetradecanoyl-[acp] + CO2 + Acyl-carrier protein (R04726, EC 2.3.1.179, 2.3.1.41). Catalysed by 3-oxoacyl-[acyl-carrier-protein] synthase I: M802_104, M802_1651; 3-oxoacyl-[acyl-carrier-protein] synthase II: fabF.
Step 22: 3-Oxotetradecanoyl-[acp] => (3R)-3-Hydroxytetradecanoyl-[acyl-carrier protein]. (3R)-3-Hydroxytetradecanoyl-[acyl-carrier protein] + NADP+ <=> 3-Oxotetradecanoyl-[acp] + NADPH + H+ (R04566, EC 1.1.1.100). Catalysed by 3-oxoacyl-[acyl-carrier protein] reductase: M802_1508, M802_186, fabG, M802_4217, M802_4532, M802_4950, M802_5709.
Step 23: (3R)-3-Hydroxytetradecanoyl-[acyl-carrier protein] => trans-Tetradec-2-enoyl-[acp]. (3R)-3-Hydroxytetradecanoyl-[acyl-carrier protein] <=> trans-Tetradec-2-enoyl-[acp] + H2O (R04568, EC 4.2.1.59). Catalysed by 3-hydroxyacyl-[acyl-carrier protein] dehydratase / trans-2-decenoyl-[acyl-carrier protein] isomerase: fabA; 3-hydroxyacyl-[acyl-carrier-protein] dehydratase: fabZ.
Step 24: trans-Tetradec-2-enoyl-[acp] => Tetradecanoyl-[acp]. Tetradecanoyl-[acp] + NAD+ <=> trans-Tetradec-2-enoyl-[acp] + NADH + H+ (R04966, EC 1.3.1.9). Catalysed by enoyl-[acyl-carrier protein] reductase I: fabI; enoyl-[acyl-carrier protein] reductase / trans-2-enoyl-CoA reductase (NAD+): M802_3052. Alternatively: Tetradecanoyl-[acp] + NADP+ <=> trans-Tetradec-2-enoyl-[acp] + NADPH + H+ (R04967, EC 1.3.1.10). Catalysed by enoyl-[acyl-carrier protein] reductase I: fabI.
Step 25: Tetradecanoyl-[acp] + Malonyl-[acyl-carrier protein] => 3-Oxohexadecanoyl-[acp]. Tetradecanoyl-[acp] + Malonyl-[acyl-carrier protein] <=> 3-Oxohexadecanoyl-[acp] + CO2 + Acyl-carrier protein (R04968, EC 2.3.1.179, 2.3.1.41). Catalysed by 3-oxoacyl-[acyl-carrier-protein] synthase I: M802_104, M802_1651; 3-oxoacyl-[acyl-carrier-protein] synthase II: fabF.
Step 26: 3-Oxohexadecanoyl-[acp] => (3R)-3-Hydroxypalmitoyl-[acyl-carrier protein]. (3R)-3-Hydroxypalmitoyl-[acyl-carrier protein] + NADP+ <=> 3-Oxohexadecanoyl-[acp] + NADPH + H+ (R04543, EC 1.1.1.100). Catalysed by 3-oxoacyl-[acyl-carrier protein] reductase: M802_1508, M802_186, fabG, M802_4217, M802_4532, M802_4950, M802_5709.
Step 27: (3R)-3-Hydroxypalmitoyl-[acyl-carrier protein] => trans-Hexadec-2-enoyl-[acp]. (3R)-3-Hydroxypalmitoyl-[acyl-carrier protein] <=> trans-Hexadec-2-enoyl-[acp] + H2O (R04544, EC 4.2.1.59). Catalysed by 3-hydroxyacyl-[acyl-carrier protein] dehydratase / trans-2-decenoyl-[acyl-carrier protein] isomerase: fabA; 3-hydroxyacyl-[acyl-carrier-protein] dehydratase: fabZ.
Step 28: trans-Hexadec-2-enoyl-[acp] => Hexadecanoyl-[acp]. Hexadecanoyl-[acp] + NAD+ <=> trans-Hexadec-2-enoyl-[acp] + NADH + H+ (R04969, EC 1.3.1.9). Catalysed by enoyl-[acyl-carrier protein] reductase I: fabI; enoyl-[acyl-carrier protein] reductase / trans-2-enoyl-CoA reductase (NAD+): M802_3052. Alternatively: Hexadecanoyl-[acp] + NADP+ <=> trans-Hexadec-2-enoyl-[acp] + NADPH + H+ (R04970, EC 1.3.1.10). Catalysed by enoyl-[acyl-carrier protein] reductase I: fabI.

[beta-Oxidation (module M00087, complete in this genome)]
Step 1: Palmitoyl-CoA => trans-Hexadec-2-enoyl-CoA. Palmitoyl-CoA + FAD <=> trans-Hexadec-2-enoyl-CoA + FADH2 (R01279, EC 1.3.8.7, 1.3.8.8, 1.3.99.-). Catalysed by acyl-CoA dehydrogenase: M802_1574, M802_2620, M802_5149, M802_5165, M802_903; long-chain-acyl-CoA dehydrogenase: M802_1221, M802_4578; acyl-CoA dehydrogenase: M802_2912.
Step 2: trans-Hexadec-2-enoyl-CoA <=> (S)-3-Hydroxyhexadecanoyl-CoA. (S)-3-Hydroxyhexadecanoyl-CoA <=> trans-Hexadec-2-enoyl-CoA + H2O (R04738, EC 4.2.1.17). Catalysed by enoyl-CoA hydratase: M802_1671, M802_3712; 3-hydroxyacyl-CoA dehydrogenase / enoyl-CoA hydratase / 3-hydroxybutyryl-CoA epimerase: M802_1782; 3-hydroxyacyl-CoA dehydrogenase / enoyl-CoA hydratase / 3-hydroxybutyryl-CoA epimerase / enoyl-CoA isomerase: fadB (M802_3117).
Step 3: (S)-3-Hydroxyhexadecanoyl-CoA <=> 3-Oxopalmitoyl-CoA. (S)-3-Hydroxyhexadecanoyl-CoA + NAD+ <=> 3-Oxopalmitoyl-CoA + NADH + H+ (R04737, EC 1.1.1.35). Catalysed by 3-hydroxyacyl-CoA dehydrogenase / enoyl-CoA hydratase / 3-hydroxybutyryl-CoA epimerase: M802_1782; 3-hydroxyacyl-CoA dehydrogenase / enoyl-CoA hydratase / 3-hydroxybutyryl-CoA epimerase / enoyl-CoA isomerase: fadB.
Step 4: 3-Oxopalmitoyl-CoA <=> Tetradecanoyl-CoA + Acetyl-CoA. Tetradecanoyl-CoA + Acetyl-CoA <=> CoA + 3-Oxopalmitoyl-CoA (R03991, EC 2.3.1.16). Catalysed by acetyl-CoA acyltransferase: M802_3041, fadA (M802_3116), M802_3576.
Step 5: Tetradecanoyl-CoA => trans-Tetradec-2-enoyl-CoA. Tetradecanoyl-CoA + FAD <=> trans-Tetradec-2-enoyl-CoA + FADH2 (R03990, EC 1.3.8.7, 1.3.8.8, 1.3.99.-). Catalysed by acyl-CoA dehydrogenase: M802_1574, M802_2620, M802_5149, M802_5165, M802_903; long-chain-acyl-CoA dehydrogenase: M802_1221, M802_4578; acyl-CoA dehydrogenase: M802_2912.
Step 6: trans-Tetradec-2-enoyl-CoA <=> (S)-3-Hydroxytetradecanoyl-CoA. (S)-3-Hydroxytetradecanoyl-CoA <=> trans-Tetradec-2-enoyl-CoA + H2O (R04740, EC 4.2.1.17). Catalysed by enoyl-CoA hydratase: M802_1671, M802_3712; 3-hydroxyacyl-CoA dehydrogenase / enoyl-CoA hydratase / 3-hydroxybutyryl-CoA epimerase: M802_1782; 3-hydroxyacyl-CoA dehydrogenase / enoyl-CoA hydratase / 3-hydroxybutyryl-CoA epimerase / enoyl-CoA isomerase: fadB.
Step 7: (S)-3-Hydroxytetradecanoyl-CoA <=> 3-Oxotetradecanoyl-CoA. (S)-3-Hydroxytetradecanoyl-CoA + NAD+ <=> 3-Oxotetradecanoyl-CoA + NADH (R04739, EC 1.1.1.35). Catalysed by 3-hydroxyacyl-CoA dehydrogenase / enoyl-CoA hydratase / 3-hydroxybutyryl-CoA epimerase: M802_1782; 3-hydroxyacyl-CoA dehydrogenase / enoyl-CoA hydratase / 3-hydroxybutyryl-CoA epimerase / enoyl-CoA isomerase: fadB.
Step 8: 3-Oxotetradecanoyl-CoA <=> Lauroyl-CoA + Acetyl-CoA. Lauroyl-CoA + Acetyl-CoA <=> CoA + 3-Oxotetradecanoyl-CoA (R03858, EC 2.3.1.16). Catalysed by acetyl-CoA acyltransferase: M802_3041, fadA, M802_3576.
Step 9: Lauroyl-CoA => 2-trans-Dodecenoyl-CoA. Lauroyl-CoA + FAD <=> 2-trans-Dodecenoyl-CoA + FADH2 (R03857, EC 1.3.8.7, 1.3.8.8, 1.3.99.-). Catalysed by acyl-CoA dehydrogenase: M802_1574, M802_2620, M802_5149, M802_5165, M802_903; long-chain-acyl-CoA dehydrogenase: M802_1221, M802_4578; acyl-CoA dehydrogenase: M802_2912.
Step 10: 2-trans-Dodecenoyl-CoA <=> (S)-3-Hydroxydodecanoyl-CoA. (S)-3-Hydroxydodecanoyl-CoA <=> 2-trans-Dodecenoyl-CoA + H2O (R04170, EC 4.2.1.17). Catalysed by enoyl-CoA hydratase: M802_1671, M802_3712; 3-hydroxyacyl-CoA dehydrogenase / enoyl-CoA hydratase / 3-hydroxybutyryl-CoA epimerase: M802_1782; 3-hydroxyacyl-CoA dehydrogenase / enoyl-CoA hydratase / 3-hydroxybutyryl-CoA epimerase / enoyl-CoA isomerase: fadB.
Step 11: (S)-3-Hydroxydodecanoyl-CoA <=> 3-Oxododecanoyl-CoA. (S)-3-Hydroxydodecanoyl-CoA + NAD+ <=> 3-Oxododecanoyl-CoA + NADH + H+ (R04741, EC 1.1.1.35). Catalysed by 3-hydroxyacyl-CoA dehydrogenase / enoyl-CoA hydratase / 3-hydroxybutyryl-CoA epimerase: M802_1782; 3-hydroxyacyl-CoA dehydrogenase / enoyl-CoA hydratase / 3-hydroxybutyryl-CoA epimerase / enoyl-CoA isomerase: fadB.
Step 12: 3-Oxododecanoyl-CoA <=> Decanoyl-CoA + Acetyl-CoA. Decanoyl-CoA + Acetyl-CoA <=> CoA + 3-Oxododecanoyl-CoA (R04742, EC 2.3.1.16). Catalysed by acetyl-CoA acyltransferase: M802_3041, fadA, M802_3576.
Step 13: Decanoyl-CoA => trans-Dec-2-enoyl-CoA. Decanoyl-CoA + FAD <=> trans-Dec-2-enoyl-CoA + FADH2 (R04754, EC 1.3.8.7, 1.3.8.8, 1.3.99.-). Catalysed by acyl-CoA dehydrogenase: M802_1574, M802_2620, M802_5149, M802_5165, M802_903; long-chain-acyl-CoA dehydrogenase: M802_1221, M802_4578; acyl-CoA dehydrogenase: M802_2912.
Step 14: trans-Dec-2-enoyl-CoA <=> (S)-Hydroxydecanoyl-CoA. (S)-Hydroxydecanoyl-CoA <=> trans-Dec-2-enoyl-CoA + H2O (R04744, EC 4.2.1.17). Catalysed by enoyl-CoA hydratase: M802_1671, M802_3712; 3-hydroxyacyl-CoA dehydrogenase / enoyl-CoA hydratase / 3-hydroxybutyryl-CoA epimerase: M802_1782; 3-hydroxyacyl-CoA dehydrogenase / enoyl-CoA hydratase / 3-hydroxybutyryl-CoA epimerase / enoyl-CoA isomerase: fadB.
Step 15: (S)-Hydroxydecanoyl-CoA <=> 3-Oxodecanoyl-CoA. Reaction R04743. No gene is listed for this step.
Step 16: 3-Oxodecanoyl-CoA <=> Octanoyl-CoA + Acetyl-CoA. Octanoyl-CoA + Acetyl-CoA <=> CoA + 3-Oxodecanoyl-CoA (R03778, EC 2.3.1.16). Catalysed by acetyl-CoA acyltransferase: M802_3041, fadA, M802_3576.
Step 17: Octanoyl-CoA => trans-Oct-2-enoyl-CoA. Octanoyl-CoA + FAD <=> trans-Oct-2-enoyl-CoA + FADH2 (R03777, EC 1.3.8.7, 1.3.8.8, 1.3.99.-). Catalysed by acyl-CoA dehydrogenase: M802_1574, M802_2620, M802_5149, M802_5165, M802_903; long-chain-acyl-CoA dehydrogenase: M802_1221, M802_4578; acyl-CoA dehydrogenase: M802_2912.
Step 18: trans-Oct-2-enoyl-CoA <=> (S)-3-Hydroxyoctanoyl-CoA. (S)-3-Hydroxyoctanoyl-CoA <=> trans-Oct-2-enoyl-CoA + H2O (R04746, EC 4.2.1.17). Catalysed by enoyl-CoA hydratase: M802_1671, M802_3712; 3-hydroxyacyl-CoA dehydrogenase / enoyl-CoA hydratase / 3-hydroxybutyryl-CoA epimerase: M802_1782; 3-hydroxyacyl-CoA dehydrogenase / enoyl-CoA hydratase / 3-hydroxybutyryl-CoA epimerase / enoyl-CoA isomerase: fadB.
Step 19: (S)-3-Hydroxyoctanoyl-CoA <=> 3-Oxooctanoyl-CoA. (S)-3-Hydroxyoctanoyl-CoA + NAD+ <=> 3-Oxooctanoyl-CoA + NADH + H+ (R04745, EC 1.1.1.35). Catalysed by 3-hydroxyacyl-CoA dehydrogenase / enoyl-CoA hydratase / 3-hydroxybutyryl-CoA epimerase: M802_1782; 3-hydroxyacyl-CoA dehydrogenase / enoyl-CoA hydratase / 3-hydroxybutyryl-CoA epimerase / enoyl-CoA isomerase: fadB.
Step 20: 3-Oxooctanoyl-CoA <=> Hexanoyl-CoA + Acetyl-CoA. Hexanoyl-CoA + Acetyl-CoA <=> CoA + 3-Oxooctanoyl-CoA (R04747, EC 2.3.1.16). Catalysed by acetyl-CoA acyltransferase: M802_3041, fadA, M802_3576.
Step 21: Hexanoyl-CoA => trans-Hex-2-enoyl-CoA. Hexanoyl-CoA + FAD <=> trans-Hex-2-enoyl-CoA + FADH2 (R04751, EC 1.3.8.1, 1.3.8.7, 1.3.8.8, 1.3.99.-). Catalysed by butyryl-CoA dehydrogenase: M802_2622; acyl-CoA dehydrogenase: M802_1574, M802_2620, M802_5149, M802_5165, M802_903; long-chain-acyl-CoA dehydrogenase: M802_1221, M802_4578; acyl-CoA dehydrogenase: M802_2912.
Step 22: trans-Hex-2-enoyl-CoA <=> (S)-Hydroxyhexanoyl-CoA. (S)-Hydroxyhexanoyl-CoA <=> trans-Hex-2-enoyl-CoA + H2O (R04749, EC 4.2.1.17). Catalysed by enoyl-CoA hydratase: M802_1671, M802_3712; 3-hydroxyacyl-CoA dehydrogenase / enoyl-CoA hydratase / 3-hydroxybutyryl-CoA epimerase: M802_1782; 3-hydroxyacyl-CoA dehydrogenase / enoyl-CoA hydratase / 3-hydroxybutyryl-CoA epimerase / enoyl-CoA isomerase: fadB.
Step 23: (S)-Hydroxyhexanoyl-CoA <=> 3-Oxohexanoyl-CoA. (S)-Hydroxyhexanoyl-CoA + NAD+ <=> 3-Oxohexanoyl-CoA + NADH + H+ (R04748, EC 1.1.1.35). Catalysed by 3-hydroxyacyl-CoA dehydrogenase / enoyl-CoA hydratase / 3-hydroxybutyryl-CoA epimerase: M802_1782; 3-hydroxyacyl-CoA dehydrogenase / enoyl-CoA hydratase / 3-hydroxybutyryl-CoA epimerase / enoyl-CoA isomerase: fadB.
Step 24: 3-Oxohexanoyl-CoA <=> Butanoyl-CoA + Acetyl-CoA. Acetyl-CoA + Butanoyl-CoA <=> CoA + 3-Oxohexanoyl-CoA (R01177, EC 2.3.1.16, 2.3.1.9). Catalysed by acetyl-CoA C-acetyltransferase: M802_1781, M802_2062, M802_2623, M802_4052, M802_4949; acetyl-CoA acyltransferase: M802_3041, fadA, M802_3576.
Step 25: Butanoyl-CoA <=> Crotonoyl-CoA. Butanoyl-CoA + FAD <=> FADH2 + Crotonoyl-CoA (R01175, EC 1.3.8.1, 1.3.8.7, 1.3.99.-). Catalysed by butyryl-CoA dehydrogenase: M802_2622; acyl-CoA dehydrogenase: M802_1574, M802_2620, M802_5149, M802_5165, M802_903; acyl-CoA dehydrogenase: M802_2912.
Step 26: Crotonoyl-CoA <=> (S)-3-Hydroxybutanoyl-CoA. (S)-3-Hydroxybutanoyl-CoA <=> Crotonoyl-CoA + H2O (R03026, EC 4.2.1.17). Catalysed by enoyl-CoA hydratase: M802_1671, M802_3712; 3-hydroxyacyl-CoA dehydrogenase / enoyl-CoA hydratase / 3-hydroxybutyryl-CoA epimerase: M802_1782; 3-hydroxyacyl-CoA dehydrogenase / enoyl-CoA hydratase / 3-hydroxybutyryl-CoA epimerase / enoyl-CoA isomerase: fadB.
Step 27: (S)-3-Hydroxybutanoyl-CoA <=> Acetoacetyl-CoA. (S)-3-Hydroxybutanoyl-CoA + NAD+ <=> Acetoacetyl-CoA + NADH + H+ (R01975, EC 1.1.1.35). Catalysed by 3-hydroxyacyl-CoA dehydrogenase / enoyl-CoA hydratase / 3-hydroxybutyryl-CoA epimerase: M802_1782; 3-hydroxyacyl-CoA dehydrogenase / enoyl-CoA hydratase / 3-hydroxybutyryl-CoA epimerase / enoyl-CoA isomerase: fadB.
Step 28: Acetoacetyl-CoA <=> Acetyl-CoA. 2 Acetyl-CoA <=> CoA + Acetoacetyl-CoA (R00238, EC 2.3.1.16, 2.3.1.9). Catalysed by acetyl-CoA C-acetyltransferase: M802_1781, M802_2062, M802_2623, M802_4052, M802_4949; acetyl-CoA acyltransferase: M802_3041, fadA, M802_3576.

[Fatty acid biosynthesis, initiation (module M00082, complete in this genome)]
Step 1: Acetyl-CoA => Malonyl-CoA. ATP + Acetyl-CoA + HCO3- <=> ADP + Orthophosphate + Malonyl-CoA (R00742, EC 6.4.1.2). Catalysed by acetyl-CoA carboxylase, biotin carboxylase subunit: accC (M802_5016), M802_505; acetyl-CoA carboxylase carboxyl transferase subunit alpha: accA (M802_3760); acetyl-CoA carboxylase carboxyl transferase subunit beta: accD (M802_3219); acetyl-CoA carboxylase biotin carboxyl carrier protein: accB (M802_5015), M802_504.
Step 2: Malonyl-CoA => Malonyl-[acyl-carrier protein]. Malonyl-CoA + Acyl-carrier protein <=> CoA + Malonyl-[acyl-carrier protein] (R01626, EC 2.3.1.39). Catalysed by [acyl-carrier-protein] S-malonyltransferase: fabD (M802_3070).
Step 3: From the substrate of step 1: Acetyl-CoA => Acetyl-[acyl-carrier protein]. Reaction R01624. No gene is listed for this step.
Step 4: Acetyl-[acyl-carrier protein] + Malonyl-[acyl-carrier protein] => Acetoacetyl-[acp]. Reaction R04355 (M802_104, M802_1651, fabF), as in step 1 of module M00083.
* Alternative to steps 3-4: Acetyl-CoA + Malonyl-[acyl-carrier protein] => Acetoacetyl-[acp]. Acetyl-CoA + Malonyl-[acyl-carrier protein] <=> Acetoacetyl-[acp] + CoA + CO2 (R10707, EC 2.3.1.180). Catalysed by 3-oxoacyl-[acyl-carrier-protein] synthase III: fabH (M802_3451); acetoacetyl-[acyl-carrier protein] synthase: M802_5349.

[Further reactions]
* Hexadecanoic acid => Palmitoyl-CoA. ATP + Hexadecanoic acid + CoA <=> AMP + Palmitoyl-CoA + Diphosphate (R01280, EC 6.2.1.3). Catalysed by long-chain-fatty-acid---CoA ligase: M802_1659, M802_3414, M802_3415.
* Hexadecanoyl-[acp] => 3-Oxostearoyl-[acp]. Hexadecanoyl-[acp] + Malonyl-[acyl-carrier protein] <=> 3-Oxostearoyl-[acp] + Acyl-carrier protein + CO2 (R07762, EC 2.3.1.179, 2.3.1.41). Catalysed by 3-oxoacyl-[acyl-carrier-protein] synthase I: M802_104, M802_1651; 3-oxoacyl-[acyl-carrier-protein] synthase II: fabF.
* 3-Oxostearoyl-[acp] => (3R)-3-Hydroxyoctadecanoyl-[acyl-carrier protein]. 3-Oxostearoyl-[acp] + NADPH + H+ <=> (3R)-3-Hydroxyoctadecanoyl-[acyl-carrier protein] + NADP+ (R07763, EC 1.1.1.100). Catalysed by 3-oxoacyl-[acyl-carrier protein] reductase: M802_1508, M802_186, fabG, M802_4217, M802_4532, M802_4950, M802_5709.
* (3R)-3-Hydroxyoctadecanoyl-[acyl-carrier protein] => (2E)-Octadecenoyl-[acp]. (3R)-3-Hydroxyoctadecanoyl-[acyl-carrier protein] <=> (2E)-Octadecenoyl-[acp] + H2O (R07764, EC 2.3.1.-, 4.2.1.-). Catalysed by 3-hydroxyacyl-[acyl-carrier-protein] dehydratase: fabZ.
* (2E)-Octadecenoyl-[acp] => Octadecanoyl-[acyl-carrier protein]. (2E)-Octadecenoyl-[acp] + NADH + H+ <=> Octadecanoyl-[acyl-carrier protein] + NAD+ (R07765, EC 1.3.1.9). Catalysed by enoyl-[acyl-carrier protein] reductase I: fabI.
* Links Stearoyl-CoA and Oleoyl-CoA. Stearoyl-CoA + 2 Ferrocytochrome b5 + Oxygen + 2 H+ <=> Oleoyl-CoA + 2 Ferricytochrome b5 + 2 H2O (R02222, EC 1.14.19.1). Catalysed by stearoyl-CoA desaturase (Delta-9 desaturase): M802_291.
* Links Stearoyl-CoA and Oleoyl-CoA. Stearoyl-CoA + NADPH + H+ + Oxygen <=> Oleoyl-CoA + NADP+ + 2 H2O (R12048, EC 1.14.19.-). Catalysed by NADPH-dependent stearoyl-CoA 9-desaturase: M802_5056; stearoyl-CoA 9-desaturase NADPH oxidoreductase: M802_5057.

[Modules complete in this genome]
* beta-Oxidation, acyl-CoA synthesis (M00086)
* Fatty acid biosynthesis, initiation (M00082)
* Fatty acid biosynthesis, elongation (M00083)
* beta-Oxidation (M00087)
